Reactions with no subsystem in Saccharomyces cerevisiae S288C (part 9 of 121)
Subsystem of modelSCE_PHO (edkerk/pcSecYeastSpecies), a genome-scale metabolic model of Saccharomyces cerevisiae S288C. It holds 21266 reactions and 874 genes.

1648. YAL053W M9 cycle accumulation
   YAL053W_M9_misf => YAL053W_M9_misf2  (endoplasmic reticulum)

1649. YAL053W M9 cycle accumulation sec acc kar2p complex
   200 H2O + 200 ATP + YAL053W_M9_misf2 => 200 H+ + 200 phosphate + 200 ADP + YAL053W_M9_misfolding_acc  (endoplasmic reticulum)

1650. YAR071W_ERNG_NG_OSTC_complex ER N-glycosylation
   10 Glucose(3)Mannose(9)GlucoseNAc(2)-PP-dolichol + YAR071W => 10 dolichyl phosphate + YAR071W_G3M9  (endoplasmic reticulum)

1651. YAR071W_ERNG_FLI_NG_Cwh41p_complex ER Glycan trimming I
   10 H2O + YAR071W_G3M9 => 10 D-glucose + YAR071W_G2M9  (endoplasmic reticulum)

1652. YAR071W_ERNG_FLII_NG_Rot2p_complex ER Glycan trimming II
   10 H2O + YAR071W_G2M9 => 10 D-glucose + YAR071W_G1M9  (endoplasmic reticulum)

1653. YAR071W_ERNG_FLIII_NG_Rot2p_complex ER Glycan trimming III
   10 H2O + YAR071W_G1M9 => 10 D-glucose + YAR071W_M9  (endoplasmic reticulum)

1654. YAR071W_ERNG_FLIV_NG_Mns1p_complex ER demanosylation I
   10 H2O + YAR071W_M9 => 10 D-mannose + YAR071W_M8  (endoplasmic reticulum)

1655. YAR071W_M8_s_COPII_normal_ERGL1A_sec_Sec12p_Sar1p_Sec23p_Sec24p_Erv29p_Bet1p_Bos1p_complex Pre budding complex forming for soluble proteins
   H2O + GTP + YAR071W_M8 => H+ + phosphate + GDP + YAR071W_M8_COP_coated  (endoplasmic reticulum)

1656. YAR071W M9 ERAD misfold sec Kar2p complex
   12 H2O + 12 ATP + YAR071W_M9 => 12 H+ + 12 phosphate + 12 ADP + YAR071W_M9_misf  (endoplasmic reticulum)

1657. YAR071W M9 ERAD2B
   YAR071W_M9_misf => YAR071W_M9_misf_G1  (endoplasmic reticulum)

1658. YAR071W_M9_ER demanosylation_s_ERAD3A_sec_Mns1p_complex
   10 H2O + YAR071W_M9_misf_G1 => 10 D-mannose + YAR071W_M9_misf_G2  (endoplasmic reticulum)

1659. YAR071W_M9_ERNG_FL_NG_Htm1p_Pdi1P complex ER demanosylation
   10 H2O + YAR071W_M9_misf_G2 => 10 D-mannose + YAR071W_M9_misf_G3  (endoplasmic reticulum)

1660. YAR071W M9 GPImisfoldII
   YAR071W_M9_misf_G3 => YAR071W_M9_misf_G4  (endoplasmic reticulum)

1661. YAR071W_M9_Survaliancecplx formation of misfoled protein_Yos9p_Hrd3p_Hrd1p_Usa1p_Der1p
   YAR071W_M9_misf_G4 => YAR071W_M9_misf_G5  (endoplasmic reticulum)

1662. YAR071W M9 cycle accumulation
   YAR071W_M9_misf => YAR071W_M9_misf2  (endoplasmic reticulum)

1663. YAR071W M9 cycle accumulation sec acc kar2p complex
   120 H2O + 120 ATP + YAR071W_M9_misf2 => 120 H+ + 120 phosphate + 120 ADP + YAR071W_M9_misfolding_acc  (endoplasmic reticulum)

1664. YBR036C_ERNG_NG_OSTC_complex ER N-glycosylation
   2 Glucose(3)Mannose(9)GlucoseNAc(2)-PP-dolichol + YBR036C => 2 dolichyl phosphate + YBR036C_G3M9  (endoplasmic reticulum)

1665. YBR036C_ERNG_FLI_NG_Cwh41p_complex ER Glycan trimming I
   2 H2O + YBR036C_G3M9 => 2 D-glucose + YBR036C_G2M9  (endoplasmic reticulum)

1666. YBR036C_ERNG_FLII_NG_Rot2p_complex ER Glycan trimming II
   2 H2O + YBR036C_G2M9 => 2 D-glucose + YBR036C_G1M9  (endoplasmic reticulum)

1667. YBR036C_ERNG_FLIII_NG_Rot2p_complex ER Glycan trimming III
   2 H2O + YBR036C_G1M9 => 2 D-glucose + YBR036C_M9  (endoplasmic reticulum)

1668. YBR036C_ERNG_FLIV_NG_Mns1p_complex ER demanosylation I
   2 H2O + YBR036C_M9 => 2 D-mannose + YBR036C_M8  (endoplasmic reticulum)

1669. YBR036C_M8_COPII_TransM_ERGL1B_sec_Sec12p_Sar1p_Sec23p_Sec24p_Bet1p_Bos1p_complex Pre budding complex forming for soluble proteins
   H2O + GTP + YBR036C_M8 => H+ + phosphate + GDP + YBR036C_M8_COP_coated  (endoplasmic reticulum)

1670. YBR036C M9 ERAD misfold sec Kar2p complex
   10 H2O + 10 ATP + YBR036C_M9 => 10 H+ + 10 phosphate + 10 ADP + YBR036C_M9_misf  (endoplasmic reticulum)

1671. YBR036C M9 ERAD2B
   YBR036C_M9_misf => YBR036C_M9_misf_G1  (endoplasmic reticulum)

1672. YBR036C_M9_ER demanosylation_s_ERAD3A_sec_Mns1p_complex
   2 H2O + YBR036C_M9_misf_G1 => 2 D-mannose + YBR036C_M9_misf_G2  (endoplasmic reticulum)

1673. YBR036C_M9_ERNG_FL_NG_Htm1p_Pdi1P complex ER demanosylation
   2 H2O + YBR036C_M9_misf_G2 => 2 D-mannose + YBR036C_M9_misf_G3  (endoplasmic reticulum)

1674. YBR036C M9 GPImisfoldII
   YBR036C_M9_misf_G3 => YBR036C_M9_misf_G4  (endoplasmic reticulum)

1675. YBR036C M9 sec Cue1p Ubc6p Ubc7p Hrd1p Hrd3p Der1p complex
   YBR036C_M9_misf_G4 => YBR036C_M9_misf_G5  (endoplasmic reticulum)

1676. YBR036C M9 ERADM2 sec Cue1p Ubc6p Ubc7p Doa10p complex
   YBR036C_M9_misf_G4 => YBR036C_M9_misf_G5  (endoplasmic reticulum)

1677. YBR036C M9 cycle accumulation
   YBR036C_M9_misf => YBR036C_M9_misf2  (endoplasmic reticulum)

1678. YBR036C M9 cycle accumulation sec acc kar2p complex
   100 H2O + 100 ATP + YBR036C_M9_misf2 => 100 H+ + 100 phosphate + 100 ADP + YBR036C_M9_misfolding_acc  (endoplasmic reticulum)

1679. YBR038W_ERNG_NG_OSTC_complex ER N-glycosylation
   3 Glucose(3)Mannose(9)GlucoseNAc(2)-PP-dolichol + YBR038W => 3 dolichyl phosphate + YBR038W_G3M9  (endoplasmic reticulum)

1680. YBR038W_ERNG_FLI_NG_Cwh41p_complex ER Glycan trimming I
   3 H2O + YBR038W_G3M9 => 3 D-glucose + YBR038W_G2M9  (endoplasmic reticulum)

1681. YBR038W_ERNG_FLII_NG_Rot2p_complex ER Glycan trimming II
   3 H2O + YBR038W_G2M9 => 3 D-glucose + YBR038W_G1M9  (endoplasmic reticulum)

1682. YBR038W_ERNG_FLIII_NG_Rot2p_complex ER Glycan trimming III
   3 H2O + YBR038W_G1M9 => 3 D-glucose + YBR038W_M9  (endoplasmic reticulum)

1683. YBR038W_ERNG_FLIV_NG_Mns1p_complex ER demanosylation I
   3 H2O + YBR038W_M9 => 3 D-mannose + YBR038W_M8  (endoplasmic reticulum)

1684. YBR038W_M8_COPII_TransM_ERGL1B_sec_Sec12p_Sar1p_Sec23p_Sec24p_Bet1p_Bos1p_complex Pre budding complex forming for soluble proteins
   H2O + GTP + YBR038W_M8 => H+ + phosphate + GDP + YBR038W_M8_COP_coated  (endoplasmic reticulum)

1685. YBR038W M9 ERAD misfold sec Kar2p complex
   24 H2O + 24 ATP + YBR038W_M9 => 24 H+ + 24 phosphate + 24 ADP + YBR038W_M9_misf  (endoplasmic reticulum)

1686. YBR038W M9 ERAD2B
   YBR038W_M9_misf => YBR038W_M9_misf_G1  (endoplasmic reticulum)

1687. YBR038W_M9_ER demanosylation_s_ERAD3A_sec_Mns1p_complex
   3 H2O + YBR038W_M9_misf_G1 => 3 D-mannose + YBR038W_M9_misf_G2  (endoplasmic reticulum)

1688. YBR038W_M9_ERNG_FL_NG_Htm1p_Pdi1P complex ER demanosylation
   3 H2O + YBR038W_M9_misf_G2 => 3 D-mannose + YBR038W_M9_misf_G3  (endoplasmic reticulum)

1689. YBR038W M9 GPImisfoldII
   YBR038W_M9_misf_G3 => YBR038W_M9_misf_G4  (endoplasmic reticulum)

1690. YBR038W_M9_Survaliancecplx formation of misfoled protein_Yos9p_Hrd3p_Hrd1p_Usa1p_Der1p
   YBR038W_M9_misf_G4 => YBR038W_M9_misf_G5  (endoplasmic reticulum)

1691. YBR038W M9 cycle accumulation
   YBR038W_M9_misf => YBR038W_M9_misf2  (endoplasmic reticulum)

1692. YBR038W M9 cycle accumulation sec acc kar2p complex
   240 H2O + 240 ATP + YBR038W_M9_misf2 => 240 H+ + 240 phosphate + 240 ADP + YBR038W_M9_misfolding_acc  (endoplasmic reticulum)

1693. YBR041W_ERNG_NG_OSTC_complex ER N-glycosylation
   4 Glucose(3)Mannose(9)GlucoseNAc(2)-PP-dolichol + YBR041W => 4 dolichyl phosphate + YBR041W_G3M9  (endoplasmic reticulum)

1694. YBR041W_ERNG_FLI_NG_Cwh41p_complex ER Glycan trimming I
   4 H2O + YBR041W_G3M9 => 4 D-glucose + YBR041W_G2M9  (endoplasmic reticulum)

1695. YBR041W_ERNG_FLII_NG_Rot2p_complex ER Glycan trimming II
   4 H2O + YBR041W_G2M9 => 4 D-glucose + YBR041W_G1M9  (endoplasmic reticulum)

1696. YBR041W_ERNG_FLIII_NG_Rot2p_complex ER Glycan trimming III
   4 H2O + YBR041W_G1M9 => 4 D-glucose + YBR041W_M9  (endoplasmic reticulum)

1697. YBR041W_ERNG_FLIV_NG_Mns1p_complex ER demanosylation I
   4 H2O + YBR041W_M9 => 4 D-mannose + YBR041W_M8  (endoplasmic reticulum)

1698. YBR041W_M8_COPII_TransM_ERGL1B_sec_Sec12p_Sar1p_Sec23p_Sec24p_Bet1p_Bos1p_complex Pre budding complex forming for soluble proteins
   H2O + GTP + YBR041W_M8 => H+ + phosphate + GDP + YBR041W_M8_COP_coated  (endoplasmic reticulum)

1699. YBR041W M9 ERAD misfold sec Kar2p complex
   17 H2O + 17 ATP + YBR041W_M9 => 17 H+ + 17 phosphate + 17 ADP + YBR041W_M9_misf  (endoplasmic reticulum)

1700. YBR041W M9 ERAD2B
   YBR041W_M9_misf => YBR041W_M9_misf_G1  (endoplasmic reticulum)

1701. YBR041W_M9_ER demanosylation_s_ERAD3A_sec_Mns1p_complex
   4 H2O + YBR041W_M9_misf_G1 => 4 D-mannose + YBR041W_M9_misf_G2  (endoplasmic reticulum)

1702. YBR041W_M9_ERNG_FL_NG_Htm1p_Pdi1P complex ER demanosylation
   4 H2O + YBR041W_M9_misf_G2 => 4 D-mannose + YBR041W_M9_misf_G3  (endoplasmic reticulum)

1703. YBR041W M9 GPImisfoldII
   YBR041W_M9_misf_G3 => YBR041W_M9_misf_G4  (endoplasmic reticulum)

1704. YBR041W_M9_Survaliancecplx formation of misfoled protein_Yos9p_Hrd3p_Hrd1p_Usa1p_Der1p
   YBR041W_M9_misf_G4 => YBR041W_M9_misf_G5  (endoplasmic reticulum)

1705. YBR041W M9 cycle accumulation
   YBR041W_M9_misf => YBR041W_M9_misf2  (endoplasmic reticulum)

1706. YBR041W M9 cycle accumulation sec acc kar2p complex
   170 H2O + 170 ATP + YBR041W_M9_misf2 => 170 H+ + 170 phosphate + 170 ADP + YBR041W_M9_misfolding_acc  (endoplasmic reticulum)

1707. YBR092C_ERNG_NG_OSTC_complex ER N-glycosylation
   12 Glucose(3)Mannose(9)GlucoseNAc(2)-PP-dolichol + YBR092C => 12 dolichyl phosphate + YBR092C_G3M9  (endoplasmic reticulum)

1708. YBR092C_ERNG_FLI_NG_Cwh41p_complex ER Glycan trimming I
   12 H2O + YBR092C_G3M9 => 12 D-glucose + YBR092C_G2M9  (endoplasmic reticulum)

1709. YBR092C_ERNG_FLII_NG_Rot2p_complex ER Glycan trimming II
   12 H2O + YBR092C_G2M9 => 12 D-glucose + YBR092C_G1M9  (endoplasmic reticulum)

1710. YBR092C_ERNG_FLIII_NG_Rot2p_complex ER Glycan trimming III
   12 H2O + YBR092C_G1M9 => 12 D-glucose + YBR092C_M9  (endoplasmic reticulum)

1711. YBR092C_ERNG_FLIV_NG_Mns1p_complex ER demanosylation I
   12 H2O + YBR092C_M9 => 12 D-mannose + YBR092C_M8  (endoplasmic reticulum)

1712. YBR092C_M8_s_COPII_normal_ERGL1A_sec_Sec12p_Sar1p_Sec23p_Sec24p_Erv29p_Bet1p_Bos1p_complex Pre budding complex forming for soluble proteins
   H2O + GTP + YBR092C_M8 => H+ + phosphate + GDP + YBR092C_M8_COP_coated  (endoplasmic reticulum)

1713. YBR092C M9 ERAD misfold sec Kar2p complex
   12 H2O + 12 ATP + YBR092C_M9 => 12 H+ + 12 phosphate + 12 ADP + YBR092C_M9_misf  (endoplasmic reticulum)

1714. YBR092C M9 ERAD2B
   YBR092C_M9_misf => YBR092C_M9_misf_G1  (endoplasmic reticulum)

1715. YBR092C_M9_ER demanosylation_s_ERAD3A_sec_Mns1p_complex
   12 H2O + YBR092C_M9_misf_G1 => 12 D-mannose + YBR092C_M9_misf_G2  (endoplasmic reticulum)

1716. YBR092C_M9_ERNG_FL_NG_Htm1p_Pdi1P complex ER demanosylation
   12 H2O + YBR092C_M9_misf_G2 => 12 D-mannose + YBR092C_M9_misf_G3  (endoplasmic reticulum)

1717. YBR092C M9 GPImisfoldII
   YBR092C_M9_misf_G3 => YBR092C_M9_misf_G4  (endoplasmic reticulum)

1718. YBR092C_M9_Survaliancecplx formation of misfoled protein_Yos9p_Hrd3p_Hrd1p_Usa1p_Der1p
   YBR092C_M9_misf_G4 => YBR092C_M9_misf_G5  (endoplasmic reticulum)

1719. YBR092C M9 cycle accumulation
   YBR092C_M9_misf => YBR092C_M9_misf2  (endoplasmic reticulum)

1720. YBR092C M9 cycle accumulation sec acc kar2p complex
   120 H2O + 120 ATP + YBR092C_M9_misf2 => 120 H+ + 120 phosphate + 120 ADP + YBR092C_M9_misfolding_acc  (endoplasmic reticulum)

1721. YBR093C_ERNG_NG_OSTC_complex ER N-glycosylation
   12 Glucose(3)Mannose(9)GlucoseNAc(2)-PP-dolichol + YBR093C => 12 dolichyl phosphate + YBR093C_G3M9  (endoplasmic reticulum)

1722. YBR093C_ERNG_FLI_NG_Cwh41p_complex ER Glycan trimming I
   12 H2O + YBR093C_G3M9 => 12 D-glucose + YBR093C_G2M9  (endoplasmic reticulum)

1723. YBR093C_ERNG_FLII_NG_Rot2p_complex ER Glycan trimming II
   12 H2O + YBR093C_G2M9 => 12 D-glucose + YBR093C_G1M9  (endoplasmic reticulum)

1724. YBR093C_ERNG_FLIII_NG_Rot2p_complex ER Glycan trimming III
   12 H2O + YBR093C_G1M9 => 12 D-glucose + YBR093C_M9  (endoplasmic reticulum)

1725. YBR093C_ERNG_FLIV_NG_Mns1p_complex ER demanosylation I
   12 H2O + YBR093C_M9 => 12 D-mannose + YBR093C_M8  (endoplasmic reticulum)

1726. YBR093C_M8_s_COPII_normal_ERGL1A_sec_Sec12p_Sar1p_Sec23p_Sec24p_Erv29p_Bet1p_Bos1p_complex Pre budding complex forming for soluble proteins
   H2O + GTP + YBR093C_M8 => H+ + phosphate + GDP + YBR093C_M8_COP_coated  (endoplasmic reticulum)

1727. YBR093C M9 ERAD misfold sec Kar2p complex
   12 H2O + 12 ATP + YBR093C_M9 => 12 H+ + 12 phosphate + 12 ADP + YBR093C_M9_misf  (endoplasmic reticulum)

1728. YBR093C M9 ERAD2B
   YBR093C_M9_misf => YBR093C_M9_misf_G1  (endoplasmic reticulum)

1729. YBR093C_M9_ER demanosylation_s_ERAD3A_sec_Mns1p_complex
   12 H2O + YBR093C_M9_misf_G1 => 12 D-mannose + YBR093C_M9_misf_G2  (endoplasmic reticulum)

1730. YBR093C_M9_ERNG_FL_NG_Htm1p_Pdi1P complex ER demanosylation
   12 H2O + YBR093C_M9_misf_G2 => 12 D-mannose + YBR093C_M9_misf_G3  (endoplasmic reticulum)

1731. YBR093C M9 GPImisfoldII
   YBR093C_M9_misf_G3 => YBR093C_M9_misf_G4  (endoplasmic reticulum)

1732. YBR093C_M9_Survaliancecplx formation of misfoled protein_Yos9p_Hrd3p_Hrd1p_Usa1p_Der1p
   YBR093C_M9_misf_G4 => YBR093C_M9_misf_G5  (endoplasmic reticulum)

1733. YBR093C M9 cycle accumulation
   YBR093C_M9_misf => YBR093C_M9_misf2  (endoplasmic reticulum)

1734. YBR093C M9 cycle accumulation sec acc kar2p complex
   120 H2O + 120 ATP + YBR093C_M9_misf2 => 120 H+ + 120 phosphate + 120 ADP + YBR093C_M9_misfolding_acc  (endoplasmic reticulum)

1735. YBR110W_ERNG_NG_OSTC_complex ER N-glycosylation
   3 Glucose(3)Mannose(9)GlucoseNAc(2)-PP-dolichol + YBR110W => 3 dolichyl phosphate + YBR110W_G3M9  (endoplasmic reticulum)

1736. YBR110W_ERNG_FLI_NG_Cwh41p_complex ER Glycan trimming I
   3 H2O + YBR110W_G3M9 => 3 D-glucose + YBR110W_G2M9  (endoplasmic reticulum)

1737. YBR110W_ERNG_FLII_NG_Rot2p_complex ER Glycan trimming II
   3 H2O + YBR110W_G2M9 => 3 D-glucose + YBR110W_G1M9  (endoplasmic reticulum)

1738. YBR110W_ERNG_FLIII_NG_Rot2p_complex ER Glycan trimming III
   3 H2O + YBR110W_G1M9 => 3 D-glucose + YBR110W_M9  (endoplasmic reticulum)

1739. YBR110W_ERNG_FLIV_NG_Mns1p_complex ER demanosylation I
   3 H2O + YBR110W_M9 => 3 D-mannose + YBR110W_M8  (endoplasmic reticulum)

1740. YBR110W_M8_COPII_TransM_ERGL1B_sec_Sec12p_Sar1p_Sec23p_Sec24p_Bet1p_Bos1p_complex Pre budding complex forming for soluble proteins
   H2O + GTP + YBR110W_M8 => H+ + phosphate + GDP + YBR110W_M8_COP_coated  (endoplasmic reticulum)

1741. YBR110W M9 ERAD misfold sec Kar2p complex
   11 H2O + 11 ATP + YBR110W_M9 => 11 H+ + 11 phosphate + 11 ADP + YBR110W_M9_misf  (endoplasmic reticulum)

1742. YBR110W M9 ERAD2B
   YBR110W_M9_misf => YBR110W_M9_misf_G1  (endoplasmic reticulum)

1743. YBR110W_M9_ER demanosylation_s_ERAD3A_sec_Mns1p_complex
   3 H2O + YBR110W_M9_misf_G1 => 3 D-mannose + YBR110W_M9_misf_G2  (endoplasmic reticulum)

1744. YBR110W_M9_ERNG_FL_NG_Htm1p_Pdi1P complex ER demanosylation
   3 H2O + YBR110W_M9_misf_G2 => 3 D-mannose + YBR110W_M9_misf_G3  (endoplasmic reticulum)

1745. YBR110W M9 GPImisfoldII
   YBR110W_M9_misf_G3 => YBR110W_M9_misf_G4  (endoplasmic reticulum)

1746. YBR110W M9 sec Cue1p Ubc6p Ubc7p Hrd1p Hrd3p Der1p complex
   YBR110W_M9_misf_G4 => YBR110W_M9_misf_G5  (endoplasmic reticulum)

1747. YBR110W M9 ERADM2 sec Cue1p Ubc6p Ubc7p Doa10p complex
   YBR110W_M9_misf_G4 => YBR110W_M9_misf_G5  (endoplasmic reticulum)

1748. YBR110W M9 cycle accumulation
   YBR110W_M9_misf => YBR110W_M9_misf2  (endoplasmic reticulum)

1749. YBR110W M9 cycle accumulation sec acc kar2p complex
   110 H2O + 110 ATP + YBR110W_M9_misf2 => 110 H+ + 110 phosphate + 110 ADP + YBR110W_M9_misfolding_acc  (endoplasmic reticulum)

1750. YBR229C_ERNG_NG_OSTC_complex ER N-glycosylation
   11 Glucose(3)Mannose(9)GlucoseNAc(2)-PP-dolichol + YBR229C => 11 dolichyl phosphate + YBR229C_G3M9  (endoplasmic reticulum)

1751. YBR229C_ERNG_FLI_NG_Cwh41p_complex ER Glycan trimming I
   11 H2O + YBR229C_G3M9 => 11 D-glucose + YBR229C_G2M9  (endoplasmic reticulum)

1752. YBR229C_ERNG_FLII_NG_Rot2p_complex ER Glycan trimming II
   11 H2O + YBR229C_G2M9 => 11 D-glucose + YBR229C_G1M9  (endoplasmic reticulum)

1753. YBR229C_ERNG_FLIII_NG_Rot2p_complex ER Glycan trimming III
   11 H2O + YBR229C_G1M9 => 11 D-glucose + YBR229C_M9  (endoplasmic reticulum)

1754. YBR229C_ERNG_FLIV_NG_Mns1p_complex ER demanosylation I
   11 H2O + YBR229C_M9 => 11 D-mannose + YBR229C_M8  (endoplasmic reticulum)

1755. YBR229C_M8_s_COPII_normal_ERGL1A_sec_Sec12p_Sar1p_Sec23p_Sec24p_Erv29p_Bet1p_Bos1p_complex Pre budding complex forming for soluble proteins
   H2O + GTP + YBR229C_M8 => H+ + phosphate + GDP + YBR229C_M8_COP_coated  (endoplasmic reticulum)

1756. YBR229C M9 ERAD misfold sec Kar2p complex
   24 H2O + 24 ATP + YBR229C_M9 => 24 H+ + 24 phosphate + 24 ADP + YBR229C_M9_misf  (endoplasmic reticulum)

1757. YBR229C M9 ERAD2B
   YBR229C_M9_misf => YBR229C_M9_misf_G1  (endoplasmic reticulum)

1758. YBR229C_M9_ER demanosylation_s_ERAD3A_sec_Mns1p_complex
   11 H2O + YBR229C_M9_misf_G1 => 11 D-mannose + YBR229C_M9_misf_G2  (endoplasmic reticulum)

1759. YBR229C_M9_ERNG_FL_NG_Htm1p_Pdi1P complex ER demanosylation
   11 H2O + YBR229C_M9_misf_G2 => 11 D-mannose + YBR229C_M9_misf_G3  (endoplasmic reticulum)

1760. YBR229C M9 GPImisfoldII
   YBR229C_M9_misf_G3 => YBR229C_M9_misf_G4  (endoplasmic reticulum)

1761. YBR229C_M9_Survaliancecplx formation of misfoled protein_Yos9p_Hrd3p_Hrd1p_Usa1p_Der1p
   YBR229C_M9_misf_G4 => YBR229C_M9_misf_G5  (endoplasmic reticulum)

1762. YBR229C M9 cycle accumulation
   YBR229C_M9_misf => YBR229C_M9_misf2  (endoplasmic reticulum)

1763. YBR229C M9 cycle accumulation sec acc kar2p complex
   240 H2O + 240 ATP + YBR229C_M9_misf2 => 240 H+ + 240 phosphate + 240 ADP + YBR229C_M9_misfolding_acc  (endoplasmic reticulum)

1764. YBR241C_ERNG_NG_OSTC_complex ER N-glycosylation
   Glucose(3)Mannose(9)GlucoseNAc(2)-PP-dolichol + YBR241C => dolichyl phosphate + YBR241C_G3M9  (endoplasmic reticulum)

1765. YBR241C_ERNG_FLI_NG_Cwh41p_complex ER Glycan trimming I
   H2O + YBR241C_G3M9 => D-glucose + YBR241C_G2M9  (endoplasmic reticulum)

1766. YBR241C_ERNG_FLII_NG_Rot2p_complex ER Glycan trimming II
   H2O + YBR241C_G2M9 => D-glucose + YBR241C_G1M9  (endoplasmic reticulum)

1767. YBR241C_ERNG_FLIII_NG_Rot2p_complex ER Glycan trimming III
   H2O + YBR241C_G1M9 => D-glucose + YBR241C_M9  (endoplasmic reticulum)

1768. YBR241C_ERNG_FLIV_NG_Mns1p_complex ER demanosylation I
   H2O + YBR241C_M9 => D-mannose + YBR241C_M8  (endoplasmic reticulum)

1769. YBR241C_M8_COPII_TransM_ERGL1B_sec_Sec12p_Sar1p_Sec23p_Sec24p_Bet1p_Bos1p_complex Pre budding complex forming for soluble proteins
   H2O + GTP + YBR241C_M8 => H+ + phosphate + GDP + YBR241C_M8_COP_coated  (endoplasmic reticulum)

1770. YBR241C M9 ERAD misfold sec Kar2p complex
   12 H2O + 12 ATP + YBR241C_M9 => 12 H+ + 12 phosphate + 12 ADP + YBR241C_M9_misf  (endoplasmic reticulum)

1771. YBR241C M9 ERAD2B
   YBR241C_M9_misf => YBR241C_M9_misf_G1  (endoplasmic reticulum)

1772. YBR241C_M9_ER demanosylation_s_ERAD3A_sec_Mns1p_complex
   H2O + YBR241C_M9_misf_G1 => D-mannose + YBR241C_M9_misf_G2  (endoplasmic reticulum)

1773. YBR241C_M9_ERNG_FL_NG_Htm1p_Pdi1P complex ER demanosylation
   H2O + YBR241C_M9_misf_G2 => D-mannose + YBR241C_M9_misf_G3  (endoplasmic reticulum)

1774. YBR241C M9 GPImisfoldII
   YBR241C_M9_misf_G3 => YBR241C_M9_misf_G4  (endoplasmic reticulum)

1775. YBR241C_M9_Survaliancecplx formation of misfoled protein_Yos9p_Hrd3p_Hrd1p_Usa1p_Der1p
   YBR241C_M9_misf_G4 => YBR241C_M9_misf_G5  (endoplasmic reticulum)

1776. YBR241C M9 cycle accumulation
   YBR241C_M9_misf => YBR241C_M9_misf2  (endoplasmic reticulum)

1777. YBR241C M9 cycle accumulation sec acc kar2p complex
   120 H2O + 120 ATP + YBR241C_M9_misf2 => 120 H+ + 120 phosphate + 120 ADP + YBR241C_M9_misfolding_acc  (endoplasmic reticulum)

1778. YBR293W_ERNG_NG_OSTC_complex ER N-glycosylation
   Glucose(3)Mannose(9)GlucoseNAc(2)-PP-dolichol + YBR293W => dolichyl phosphate + YBR293W_G3M9  (endoplasmic reticulum)

1779. YBR293W_ERNG_FLI_NG_Cwh41p_complex ER Glycan trimming I
   H2O + YBR293W_G3M9 => D-glucose + YBR293W_G2M9  (endoplasmic reticulum)

1780. YBR293W_ERNG_FLII_NG_Rot2p_complex ER Glycan trimming II
   H2O + YBR293W_G2M9 => D-glucose + YBR293W_G1M9  (endoplasmic reticulum)

1781. YBR293W_ERNG_FLIII_NG_Rot2p_complex ER Glycan trimming III
   H2O + YBR293W_G1M9 => D-glucose + YBR293W_M9  (endoplasmic reticulum)

1782. YBR293W_ERNG_FLIV_NG_Mns1p_complex ER demanosylation I
   H2O + YBR293W_M9 => D-mannose + YBR293W_M8  (endoplasmic reticulum)

1783. YBR293W_M8_COPII_TransM_ERGL1B_sec_Sec12p_Sar1p_Sec23p_Sec24p_Bet1p_Bos1p_complex Pre budding complex forming for soluble proteins
   H2O + GTP + YBR293W_M8 => H+ + phosphate + GDP + YBR293W_M8_COP_coated  (endoplasmic reticulum)

1784. YBR293W M9 ERAD misfold sec Kar2p complex
   12 H2O + 12 ATP + YBR293W_M9 => 12 H+ + 12 phosphate + 12 ADP + YBR293W_M9_misf  (endoplasmic reticulum)

1785. YBR293W M9 ERAD2B
   YBR293W_M9_misf => YBR293W_M9_misf_G1  (endoplasmic reticulum)

1786. YBR293W_M9_ER demanosylation_s_ERAD3A_sec_Mns1p_complex
   H2O + YBR293W_M9_misf_G1 => D-mannose + YBR293W_M9_misf_G2  (endoplasmic reticulum)

1787. YBR293W_M9_ERNG_FL_NG_Htm1p_Pdi1P complex ER demanosylation
   H2O + YBR293W_M9_misf_G2 => D-mannose + YBR293W_M9_misf_G3  (endoplasmic reticulum)

1788. YBR293W M9 GPImisfoldII
   YBR293W_M9_misf_G3 => YBR293W_M9_misf_G4  (endoplasmic reticulum)

1789. YBR293W_M9_Survaliancecplx formation of misfoled protein_Yos9p_Hrd3p_Hrd1p_Usa1p_Der1p
   YBR293W_M9_misf_G4 => YBR293W_M9_misf_G5  (endoplasmic reticulum)

1790. YBR293W M9 cycle accumulation
   YBR293W_M9_misf => YBR293W_M9_misf2  (endoplasmic reticulum)

1791. YBR293W M9 cycle accumulation sec acc kar2p complex
   120 H2O + 120 ATP + YBR293W_M9_misf2 => 120 H+ + 120 phosphate + 120 ADP + YBR293W_M9_misfolding_acc  (endoplasmic reticulum)

1792. YBR294W_ERNG_NG_OSTC_complex ER N-glycosylation
   7 Glucose(3)Mannose(9)GlucoseNAc(2)-PP-dolichol + YBR294W => 7 dolichyl phosphate + YBR294W_G3M9  (endoplasmic reticulum)

1793. YBR294W_ERNG_FLI_NG_Cwh41p_complex ER Glycan trimming I
   7 H2O + YBR294W_G3M9 => 7 D-glucose + YBR294W_G2M9  (endoplasmic reticulum)

1794. YBR294W_ERNG_FLII_NG_Rot2p_complex ER Glycan trimming II
   7 H2O + YBR294W_G2M9 => 7 D-glucose + YBR294W_G1M9  (endoplasmic reticulum)

1795. YBR294W_ERNG_FLIII_NG_Rot2p_complex ER Glycan trimming III
   7 H2O + YBR294W_G1M9 => 7 D-glucose + YBR294W_M9  (endoplasmic reticulum)

1796. YBR294W_ERNG_FLIV_NG_Mns1p_complex ER demanosylation I
   7 H2O + YBR294W_M9 => 7 D-mannose + YBR294W_M8  (endoplasmic reticulum)

1797. YBR294W_M8_COPII_TransM_ERGL1B_sec_Sec12p_Sar1p_Sec23p_Sec24p_Bet1p_Bos1p_complex Pre budding complex forming for soluble proteins
   H2O + GTP + YBR294W_M8 => H+ + phosphate + GDP + YBR294W_M8_COP_coated  (endoplasmic reticulum)

1798. YBR294W M9 ERAD misfold sec Kar2p complex
   22 H2O + 22 ATP + YBR294W_M9 => 22 H+ + 22 phosphate + 22 ADP + YBR294W_M9_misf  (endoplasmic reticulum)

1799. YBR294W M9 ERAD2B
   YBR294W_M9_misf => YBR294W_M9_misf_G1  (endoplasmic reticulum)

1800. YBR294W_M9_ER demanosylation_s_ERAD3A_sec_Mns1p_complex
   7 H2O + YBR294W_M9_misf_G1 => 7 D-mannose + YBR294W_M9_misf_G2  (endoplasmic reticulum)

1801. YBR294W_M9_ERNG_FL_NG_Htm1p_Pdi1P complex ER demanosylation
   7 H2O + YBR294W_M9_misf_G2 => 7 D-mannose + YBR294W_M9_misf_G3  (endoplasmic reticulum)

1802. YBR294W M9 GPImisfoldII
   YBR294W_M9_misf_G3 => YBR294W_M9_misf_G4  (endoplasmic reticulum)

1803. YBR294W_M9_Survaliancecplx formation of misfoled protein_Yos9p_Hrd3p_Hrd1p_Usa1p_Der1p
   YBR294W_M9_misf_G4 => YBR294W_M9_misf_G5  (endoplasmic reticulum)

1804. YBR294W M9 cycle accumulation
   YBR294W_M9_misf => YBR294W_M9_misf2  (endoplasmic reticulum)

1805. YBR294W M9 cycle accumulation sec acc kar2p complex
   220 H2O + 220 ATP + YBR294W_M9_misf2 => 220 H+ + 220 phosphate + 220 ADP + YBR294W_M9_misfolding_acc  (endoplasmic reticulum)

1806. YCL043C_DSB_ERNG_NG_OSTC_complex ER N-glycosylation
   5 Glucose(3)Mannose(9)GlucoseNAc(2)-PP-dolichol + YCL043C_DSB => 5 dolichyl phosphate + YCL043C_DSB_G3M9  (endoplasmic reticulum)

1807. YCL043C_DSB_ERNG_FLI_NG_Cwh41p_complex ER Glycan trimming I
   5 H2O + YCL043C_DSB_G3M9 => 5 D-glucose + YCL043C_DSB_G2M9  (endoplasmic reticulum)

1808. YCL043C_DSB_ERNG_FLII_NG_Rot2p_complex ER Glycan trimming II
   5 H2O + YCL043C_DSB_G2M9 => 5 D-glucose + YCL043C_DSB_G1M9  (endoplasmic reticulum)

1809. YCL043C_DSB_ERNG_FLIII_NG_Rot2p_complex ER Glycan trimming III
   5 H2O + YCL043C_DSB_G1M9 => 5 D-glucose + YCL043C_DSB_M9  (endoplasmic reticulum)

1810. YCL043C_DSB_ERNG_FLIV_NG_Mns1p_complex ER demanosylation I
   5 H2O + YCL043C_DSB_M9 => 5 D-mannose + YCL043C_DSB_M8  (endoplasmic reticulum)

1811. YCL043C_DSB_M8_s_COPII_normal_ERGL1A_sec_Sec12p_Sar1p_Sec23p_Sec24p_Erv29p_Bet1p_Bos1p_complex Pre budding complex forming for soluble proteins
   H2O + GTP + YCL043C_DSB_M8 => H+ + phosphate + GDP + YCL043C_DSB_M8_COP_coated  (endoplasmic reticulum)

1812. YCL043C DSB M9 ERAD misfold sec Kar2p complex
   13 H2O + 13 ATP + YCL043C_DSB_M9 => 13 H+ + 13 phosphate + 13 ADP + YCL043C_DSB_M9_misf  (endoplasmic reticulum)

1813. YCL043C DSB M9 ERAD2A sec Pdi1p complex
   4 glutathione + YCL043C_DSB_M9_misf => 4 H+ + 2 glutathione disulfide + YCL043C_DSB_M9_misf_G1  (endoplasmic reticulum)

1814. YCL043C_DSB_M9_ER demanosylation_s_ERAD3A_sec_Mns1p_complex
   5 H2O + YCL043C_DSB_M9_misf_G1 => 5 D-mannose + YCL043C_DSB_M9_misf_G2  (endoplasmic reticulum)

1815. YCL043C_DSB_M9_ERNG_FL_NG_Htm1p_Pdi1P complex ER demanosylation
   5 H2O + YCL043C_DSB_M9_misf_G2 => 5 D-mannose + YCL043C_DSB_M9_misf_G3  (endoplasmic reticulum)

1816. YCL043C DSB M9 GPImisfoldII
   YCL043C_DSB_M9_misf_G3 => YCL043C_DSB_M9_misf_G4  (endoplasmic reticulum)

1817. YCL043C_DSB_M9_Survaliancecplx formation of misfoled protein_Yos9p_Hrd3p_Hrd1p_Usa1p_Der1p
   YCL043C_DSB_M9_misf_G4 => YCL043C_DSB_M9_misf_G5  (endoplasmic reticulum)

1818. YCL043C DSB M9 cycle accumulation sec pdi1p ero1p complex
   20 oxygen + 40 glutathione + YCL043C_DSB_M9_misf => 20 glutathione disulfide + 20 hydrogen peroxide + YCL043C_DSB_M9_misf2  (endoplasmic reticulum)

1819. YCL043C DSB M9 cycle accumulation sec acc kar2p complex
   130 H2O + 130 ATP + YCL043C_DSB_M9_misf2 => 130 H+ + 130 phosphate + 130 ADP + YCL043C_DSB_M9_misfolding_acc  (endoplasmic reticulum)

1820. YCL052C_ERNG_NG_OSTC_complex ER N-glycosylation
   5 Glucose(3)Mannose(9)GlucoseNAc(2)-PP-dolichol + YCL052C => 5 dolichyl phosphate + YCL052C_G3M9  (endoplasmic reticulum)

1821. YCL052C_ERNG_FLI_NG_Cwh41p_complex ER Glycan trimming I
   5 H2O + YCL052C_G3M9 => 5 D-glucose + YCL052C_G2M9  (endoplasmic reticulum)

1822. YCL052C_ERNG_FLII_NG_Rot2p_complex ER Glycan trimming II
   5 H2O + YCL052C_G2M9 => 5 D-glucose + YCL052C_G1M9  (endoplasmic reticulum)

1823. YCL052C_ERNG_FLIII_NG_Rot2p_complex ER Glycan trimming III
   5 H2O + YCL052C_G1M9 => 5 D-glucose + YCL052C_M9  (endoplasmic reticulum)

1824. YCL052C_ERNG_FLIV_NG_Mns1p_complex ER demanosylation I
   5 H2O + YCL052C_M9 => 5 D-mannose + YCL052C_M8  (endoplasmic reticulum)

1825. YCL052C_M8_COPII_TransM_ERGL1B_sec_Sec12p_Sar1p_Sec23p_Sec24p_Bet1p_Bos1p_complex Pre budding complex forming for soluble proteins
   H2O + GTP + YCL052C_M8 => H+ + phosphate + GDP + YCL052C_M8_COP_coated  (endoplasmic reticulum)

1826. YCL052C M9 ERAD misfold sec Kar2p complex
   10 H2O + 10 ATP + YCL052C_M9 => 10 H+ + 10 phosphate + 10 ADP + YCL052C_M9_misf  (endoplasmic reticulum)

1827. YCL052C M9 ERAD2B
   YCL052C_M9_misf => YCL052C_M9_misf_G1  (endoplasmic reticulum)

1828. YCL052C_M9_ER demanosylation_s_ERAD3A_sec_Mns1p_complex
   5 H2O + YCL052C_M9_misf_G1 => 5 D-mannose + YCL052C_M9_misf_G2  (endoplasmic reticulum)

1829. YCL052C_M9_ERNG_FL_NG_Htm1p_Pdi1P complex ER demanosylation
   5 H2O + YCL052C_M9_misf_G2 => 5 D-mannose + YCL052C_M9_misf_G3  (endoplasmic reticulum)

1830. YCL052C M9 GPImisfoldII
   YCL052C_M9_misf_G3 => YCL052C_M9_misf_G4  (endoplasmic reticulum)

1831. YCL052C M9 sec Cue1p Ubc6p Ubc7p Hrd1p Hrd3p Der1p complex
   YCL052C_M9_misf_G4 => YCL052C_M9_misf_G5  (endoplasmic reticulum)

1832. YCL052C M9 ERADM2 sec Cue1p Ubc6p Ubc7p Doa10p complex
   YCL052C_M9_misf_G4 => YCL052C_M9_misf_G5  (endoplasmic reticulum)

1833. YCL052C M9 cycle accumulation
   YCL052C_M9_misf => YCL052C_M9_misf2  (endoplasmic reticulum)

1834. YCL052C M9 cycle accumulation sec acc kar2p complex
   100 H2O + 100 ATP + YCL052C_M9_misf2 => 100 H+ + 100 phosphate + 100 ADP + YCL052C_M9_misfolding_acc  (endoplasmic reticulum)

1835. YCL069W_ERNG_NG_OSTC_complex ER N-glycosylation
   Glucose(3)Mannose(9)GlucoseNAc(2)-PP-dolichol + YCL069W => dolichyl phosphate + YCL069W_G3M9  (endoplasmic reticulum)

1836. YCL069W_ERNG_FLI_NG_Cwh41p_complex ER Glycan trimming I
   H2O + YCL069W_G3M9 => D-glucose + YCL069W_G2M9  (endoplasmic reticulum)

1837. YCL069W_ERNG_FLII_NG_Rot2p_complex ER Glycan trimming II
   H2O + YCL069W_G2M9 => D-glucose + YCL069W_G1M9  (endoplasmic reticulum)

1838. YCL069W_ERNG_FLIII_NG_Rot2p_complex ER Glycan trimming III
   H2O + YCL069W_G1M9 => D-glucose + YCL069W_M9  (endoplasmic reticulum)

1839. YCL069W_ERNG_FLIV_NG_Mns1p_complex ER demanosylation I
   H2O + YCL069W_M9 => D-mannose + YCL069W_M8  (endoplasmic reticulum)

1840. YCL069W_M8_COPII_TransM_ERGL1B_sec_Sec12p_Sar1p_Sec23p_Sec24p_Bet1p_Bos1p_complex Pre budding complex forming for soluble proteins
   H2O + GTP + YCL069W_M8 => H+ + phosphate + GDP + YCL069W_M8_COP_coated  (endoplasmic reticulum)

1841. YCL069W M9 ERAD misfold sec Kar2p complex
   11 H2O + 11 ATP + YCL069W_M9 => 11 H+ + 11 phosphate + 11 ADP + YCL069W_M9_misf  (endoplasmic reticulum)

1842. YCL069W M9 ERAD2B
   YCL069W_M9_misf => YCL069W_M9_misf_G1  (endoplasmic reticulum)

1843. YCL069W_M9_ER demanosylation_s_ERAD3A_sec_Mns1p_complex
   H2O + YCL069W_M9_misf_G1 => D-mannose + YCL069W_M9_misf_G2  (endoplasmic reticulum)

1844. YCL069W_M9_ERNG_FL_NG_Htm1p_Pdi1P complex ER demanosylation
   H2O + YCL069W_M9_misf_G2 => D-mannose + YCL069W_M9_misf_G3  (endoplasmic reticulum)

1845. YCL069W M9 GPImisfoldII
   YCL069W_M9_misf_G3 => YCL069W_M9_misf_G4  (endoplasmic reticulum)

1846. YCL069W_M9_Survaliancecplx formation of misfoled protein_Yos9p_Hrd3p_Hrd1p_Usa1p_Der1p
   YCL069W_M9_misf_G4 => YCL069W_M9_misf_G5  (endoplasmic reticulum)

1847. YCL069W M9 cycle accumulation
   YCL069W_M9_misf => YCL069W_M9_misf2  (endoplasmic reticulum)

1848. YCL069W M9 cycle accumulation sec acc kar2p complex
   110 H2O + 110 ATP + YCL069W_M9_misf2 => 110 H+ + 110 phosphate + 110 ADP + YCL069W_M9_misfolding_acc  (endoplasmic reticulum)

1849. YCR011C_ERNG_NG_OSTC_complex ER N-glycosylation
   5 Glucose(3)Mannose(9)GlucoseNAc(2)-PP-dolichol + YCR011C => 5 dolichyl phosphate + YCR011C_G3M9  (endoplasmic reticulum)

1850. YCR011C_ERNG_FLI_NG_Cwh41p_complex ER Glycan trimming I
   5 H2O + YCR011C_G3M9 => 5 D-glucose + YCR011C_G2M9  (endoplasmic reticulum)

1851. YCR011C_ERNG_FLII_NG_Rot2p_complex ER Glycan trimming II
   5 H2O + YCR011C_G2M9 => 5 D-glucose + YCR011C_G1M9  (endoplasmic reticulum)

1852. YCR011C_ERNG_FLIII_NG_Rot2p_complex ER Glycan trimming III
   5 H2O + YCR011C_G1M9 => 5 D-glucose + YCR011C_M9  (endoplasmic reticulum)

1853. YCR011C_ERNG_FLIV_NG_Mns1p_complex ER demanosylation I
   5 H2O + YCR011C_M9 => 5 D-mannose + YCR011C_M8  (endoplasmic reticulum)

1854. YCR011C_M8_COPII_TransM_ERGL1B_sec_Sec12p_Sar1p_Sec23p_Sec24p_Bet1p_Bos1p_complex Pre budding complex forming for soluble proteins
   H2O + GTP + YCR011C_M8 => H+ + phosphate + GDP + YCR011C_M8_COP_coated  (endoplasmic reticulum)

1855. YCR011C M9 ERAD misfold sec Kar2p complex
   26 H2O + 26 ATP + YCR011C_M9 => 26 H+ + 26 phosphate + 26 ADP + YCR011C_M9_misf  (endoplasmic reticulum)

1856. YCR011C M9 ERAD2B
   YCR011C_M9_misf => YCR011C_M9_misf_G1  (endoplasmic reticulum)

1857. YCR011C_M9_ER demanosylation_s_ERAD3A_sec_Mns1p_complex
   5 H2O + YCR011C_M9_misf_G1 => 5 D-mannose + YCR011C_M9_misf_G2  (endoplasmic reticulum)

1858. YCR011C_M9_ERNG_FL_NG_Htm1p_Pdi1P complex ER demanosylation
   5 H2O + YCR011C_M9_misf_G2 => 5 D-mannose + YCR011C_M9_misf_G3  (endoplasmic reticulum)

1859. YCR011C M9 GPImisfoldII
   YCR011C_M9_misf_G3 => YCR011C_M9_misf_G4  (endoplasmic reticulum)

1860. YCR011C_M9_Survaliancecplx formation of misfoled protein_Yos9p_Hrd3p_Hrd1p_Usa1p_Der1p
   YCR011C_M9_misf_G4 => YCR011C_M9_misf_G5  (endoplasmic reticulum)

1861. YCR011C M9 cycle accumulation
   YCR011C_M9_misf => YCR011C_M9_misf2  (endoplasmic reticulum)

1862. YCR011C M9 cycle accumulation sec acc kar2p complex
   260 H2O + 260 ATP + YCR011C_M9_misf2 => 260 H+ + 260 phosphate + 260 ADP + YCR011C_M9_misfolding_acc  (endoplasmic reticulum)

1863. YCR037C_ERNG_NG_OSTC_complex ER N-glycosylation
   3 Glucose(3)Mannose(9)GlucoseNAc(2)-PP-dolichol + YCR037C => 3 dolichyl phosphate + YCR037C_G3M9  (endoplasmic reticulum)

1864. YCR037C_ERNG_FLI_NG_Cwh41p_complex ER Glycan trimming I
   3 H2O + YCR037C_G3M9 => 3 D-glucose + YCR037C_G2M9  (endoplasmic reticulum)

1865. YCR037C_ERNG_FLII_NG_Rot2p_complex ER Glycan trimming II
   3 H2O + YCR037C_G2M9 => 3 D-glucose + YCR037C_G1M9  (endoplasmic reticulum)

1866. YCR037C_ERNG_FLIII_NG_Rot2p_complex ER Glycan trimming III
   3 H2O + YCR037C_G1M9 => 3 D-glucose + YCR037C_M9  (endoplasmic reticulum)

1867. YCR037C_ERNG_FLIV_NG_Mns1p_complex ER demanosylation I
   3 H2O + YCR037C_M9 => 3 D-mannose + YCR037C_M8  (endoplasmic reticulum)

1868. YCR037C_M8_COPII_TransM_ERGL1B_sec_Sec12p_Sar1p_Sec23p_Sec24p_Bet1p_Bos1p_complex Pre budding complex forming for soluble proteins
   H2O + GTP + YCR037C_M8 => H+ + phosphate + GDP + YCR037C_M8_COP_coated  (endoplasmic reticulum)

1869. YCR037C M9 ERAD misfold sec Kar2p complex
   23 H2O + 23 ATP + YCR037C_M9 => 23 H+ + 23 phosphate + 23 ADP + YCR037C_M9_misf  (endoplasmic reticulum)

1870. YCR037C M9 ERAD2B
   YCR037C_M9_misf => YCR037C_M9_misf_G1  (endoplasmic reticulum)

1871. YCR037C_M9_ER demanosylation_s_ERAD3A_sec_Mns1p_complex
   3 H2O + YCR037C_M9_misf_G1 => 3 D-mannose + YCR037C_M9_misf_G2  (endoplasmic reticulum)

1872. YCR037C_M9_ERNG_FL_NG_Htm1p_Pdi1P complex ER demanosylation
   3 H2O + YCR037C_M9_misf_G2 => 3 D-mannose + YCR037C_M9_misf_G3  (endoplasmic reticulum)

1873. YCR037C M9 GPImisfoldII
   YCR037C_M9_misf_G3 => YCR037C_M9_misf_G4  (endoplasmic reticulum)

1874. YCR037C_M9_Survaliancecplx formation of misfoled protein_Yos9p_Hrd3p_Hrd1p_Usa1p_Der1p
   YCR037C_M9_misf_G4 => YCR037C_M9_misf_G5  (endoplasmic reticulum)

1875. YCR037C M9 cycle accumulation
   YCR037C_M9_misf => YCR037C_M9_misf2  (endoplasmic reticulum)

1876. YCR037C M9 cycle accumulation sec acc kar2p complex
   230 H2O + 230 ATP + YCR037C_M9_misf2 => 230 H+ + 230 phosphate + 230 ADP + YCR037C_M9_misfolding_acc  (endoplasmic reticulum)

1877. YCR068W_ERNG_NG_OSTC_complex ER N-glycosylation
   3 Glucose(3)Mannose(9)GlucoseNAc(2)-PP-dolichol + YCR068W => 3 dolichyl phosphate + YCR068W_G3M9  (endoplasmic reticulum)

1878. YCR068W_ERNG_FLI_NG_Cwh41p_complex ER Glycan trimming I
   3 H2O + YCR068W_G3M9 => 3 D-glucose + YCR068W_G2M9  (endoplasmic reticulum)

1879. YCR068W_ERNG_FLII_NG_Rot2p_complex ER Glycan trimming II
   3 H2O + YCR068W_G2M9 => 3 D-glucose + YCR068W_G1M9  (endoplasmic reticulum)

1880. YCR068W_ERNG_FLIII_NG_Rot2p_complex ER Glycan trimming III
   3 H2O + YCR068W_G1M9 => 3 D-glucose + YCR068W_M9  (endoplasmic reticulum)

1881. YCR068W_ERNG_FLIV_NG_Mns1p_complex ER demanosylation I
   3 H2O + YCR068W_M9 => 3 D-mannose + YCR068W_M8  (endoplasmic reticulum)

1882. YCR068W_M8_COPII_TransM_ERGL1B_sec_Sec12p_Sar1p_Sec23p_Sec24p_Bet1p_Bos1p_complex Pre budding complex forming for soluble proteins
   H2O + GTP + YCR068W_M8 => H+ + phosphate + GDP + YCR068W_M8_COP_coated  (endoplasmic reticulum)

1883. YCR068W M9 ERAD misfold sec Kar2p complex
   13 H2O + 13 ATP + YCR068W_M9 => 13 H+ + 13 phosphate + 13 ADP + YCR068W_M9_misf  (endoplasmic reticulum)

1884. YCR068W M9 ERAD2B
   YCR068W_M9_misf => YCR068W_M9_misf_G1  (endoplasmic reticulum)

1885. YCR068W_M9_ER demanosylation_s_ERAD3A_sec_Mns1p_complex
   3 H2O + YCR068W_M9_misf_G1 => 3 D-mannose + YCR068W_M9_misf_G2  (endoplasmic reticulum)

1886. YCR068W_M9_ERNG_FL_NG_Htm1p_Pdi1P complex ER demanosylation
   3 H2O + YCR068W_M9_misf_G2 => 3 D-mannose + YCR068W_M9_misf_G3  (endoplasmic reticulum)

1887. YCR068W M9 GPImisfoldII
   YCR068W_M9_misf_G3 => YCR068W_M9_misf_G4  (endoplasmic reticulum)

1888. YCR068W M9 sec Cue1p Ubc6p Ubc7p Hrd1p Hrd3p Der1p complex
   YCR068W_M9_misf_G4 => YCR068W_M9_misf_G5  (endoplasmic reticulum)

1889. YCR068W M9 ERADM2 sec Cue1p Ubc6p Ubc7p Doa10p complex
   YCR068W_M9_misf_G4 => YCR068W_M9_misf_G5  (endoplasmic reticulum)

1890. YCR068W M9 cycle accumulation
   YCR068W_M9_misf => YCR068W_M9_misf2  (endoplasmic reticulum)

1891. YCR068W M9 cycle accumulation sec acc kar2p complex
   130 H2O + 130 ATP + YCR068W_M9_misf2 => 130 H+ + 130 phosphate + 130 ADP + YCR068W_M9_misfolding_acc  (endoplasmic reticulum)

1892. YCR075C_ERNG_NG_OSTC_complex ER N-glycosylation
   Glucose(3)Mannose(9)GlucoseNAc(2)-PP-dolichol + YCR075C => dolichyl phosphate + YCR075C_G3M9  (endoplasmic reticulum)

1893. YCR075C_ERNG_FLI_NG_Cwh41p_complex ER Glycan trimming I
   H2O + YCR075C_G3M9 => D-glucose + YCR075C_G2M9  (endoplasmic reticulum)

1894. YCR075C_ERNG_FLII_NG_Rot2p_complex ER Glycan trimming II
   H2O + YCR075C_G2M9 => D-glucose + YCR075C_G1M9  (endoplasmic reticulum)

1895. YCR075C_ERNG_FLIII_NG_Rot2p_complex ER Glycan trimming III
   H2O + YCR075C_G1M9 => D-glucose + YCR075C_M9  (endoplasmic reticulum)

1896. YCR075C_ERNG_FLIV_NG_Mns1p_complex ER demanosylation I
   H2O + YCR075C_M9 => D-mannose + YCR075C_M8  (endoplasmic reticulum)

1897. YCR075C_M8_COPII_TransM_ERGL1B_sec_Sec12p_Sar1p_Sec23p_Sec24p_Bet1p_Bos1p_complex Pre budding complex forming for soluble proteins
   H2O + GTP + YCR075C_M8 => H+ + phosphate + GDP + YCR075C_M8_COP_coated  (endoplasmic reticulum)

1898. YCR075C M9 ERAD misfold sec Kar2p complex
   7 H2O + 7 ATP + YCR075C_M9 => 7 H+ + 7 phosphate + 7 ADP + YCR075C_M9_misf  (endoplasmic reticulum)

1899. YCR075C M9 ERAD2B
   YCR075C_M9_misf => YCR075C_M9_misf_G1  (endoplasmic reticulum)

1900. YCR075C_M9_ER demanosylation_s_ERAD3A_sec_Mns1p_complex
   H2O + YCR075C_M9_misf_G1 => D-mannose + YCR075C_M9_misf_G2  (endoplasmic reticulum)

1901. YCR075C_M9_ERNG_FL_NG_Htm1p_Pdi1P complex ER demanosylation
   H2O + YCR075C_M9_misf_G2 => D-mannose + YCR075C_M9_misf_G3  (endoplasmic reticulum)